One subsystem of BL (cumbof/muODE), a genome-scale metabolic model of an organism or community that the file does not name: 4 reactions and 1 gene.

reaction | equation | compartment | EC | gene rule | PMID
L-threonine acetaldehyde-lyase (glycine-forming) | L-Threonine → Acetaldehyde + Glycine | cytosol | 4.1.2.48, 4.1.2.5 | - | -
L-Allothreonine acetaldehyde-lyase | L-Allothreonine ⇌ Acetaldehyde + Glycine | cytosol | 4.1.2.48, 4.1.2.5 | - | -
acetaldehyde:NAD+ oxidoreductase (CoA-acetylating) | NAD + CoA + Acetaldehyde ⇌ H+ + NADH + Acetyl-CoA | cytosol | 1.2.1.10 | CP001095_1_2300 | -
butanal:NAD+ oxidoreductase (CoA-acylating) | NAD + CoA + Butanal ⇌ H+ + NADH + Butyryl-CoA | cytosol | 1.2.1.10 | CP001095_1_2300 | -

Subsystem: L-threonine degradation IV